Organism: Rattus norvegicus
Category: Metabolic

## Reactions and transport
1. NADH + Dihydroxyacetone phosphate + Hydrogen Ion => NAD + Glycerol 3-phosphate; catalysed by Glycerol-3-phosphate dehydrogenase [NAD(+)], cytoplasmic (Gpd1l)
2. Isotetracosanoyl-CoA + Glycerol 3-phosphate => Coenzyme A + LPA(i-24:0/0:0); catalysed by Glycerol-3-phosphate acyltransferase 2, mitochondrial (Gpat2)
3. Transport: LPA(i-24:0/0:0) [Mitochondrial Outer Membrane] => LPA(i-24:0/0:0) [Endoplasmic Reticulum Membrane]
4. Palmityl-CoA + LPA(i-24:0/0:0) => Coenzyme A + PA(i-24:0/16:0); catalysed by 1-acylglycerol-3-phosphate O-acyltransferase 1
5. PA(i-24:0/16:0) + Water => DG(i-24:0/16:0/0:0) + Phosphate; catalysed by Lipin 2
6. Heptadecanoyl-CoA + DG(i-24:0/16:0/0:0) => Coenzyme A + TG(i-24:0/16:0/17:0); catalysed by Diacylglycerol O-acyltransferase (Dgat1)

## Linked pathways
Glycolysis via Dihydroxyacetone phosphate

## Proteins
Glycerol-3-phosphate dehydrogenase [NAD(+)] (Gpd1l, D3ZAP9); Glycerol-3-phosphate acyltransferase 2, mitochondrial (Gpat2, D3ZI76); 1-acylglycerol-3-phosphate O-acyltransferase 1; Lipin 2; Diacylglycerol O-acyltransferase 1 (Dgat1, Q9ERM3)

## Metabolites
Coenzyme A; DG(i-24:0/16:0/0:0); Dihydroxyacetone phosphate; Glycerol 3-phosphate; Heptadecanoyl-CoA; Hydrogen Ion; Isotetracosanoyl-CoA; LPA(i-24:0/0:0); NAD; NADH; PA(i-24:0/16:0); Palmityl-CoA; Phosphate; TG(i-24:0/16:0/17:0); Water

## Summary
A triglyceride (TG, triacylglycerol, TAG, or triacylglyceride) is an ester derived from glycerol and three fatty acids. Triglycerides are the main constituents of body fat in humans and other animals, as well as vegetable fat. They are also present in the blood to enable the bidirectional transference of adipose fat and blood glucose from the liver, and are a major component of human skin oils (Wikipedia). De novo biosynthesis of triglycerides is also known as the phosphatidic acid pathway, and it is mainly associated with the liver and adipose tissue. All membrane-localized enzymes are coloured dark green in the image. First, dihydroxyacetone phosphate (or glycerone phosphate) from glycolysis is used by the cytosolic enzyme glycerol-3-phosphate dehydrogenase [NAD(+)] to synthesize sn-glycerol 3-phosphate. Second, the mitochondrial outer membrane enzyme glycerol-3-phosphate acyltransferase esterifies an acyl-group to the sn-1 position of sn-glycerol 3-phosphate to form 1-acyl-sn-glycerol 3-phosphate (lysophosphatidic acid or LPA). The next three steps are localized to the endoplasmic reticulum membrane. The enzyme 1-acyl-sn-glycerol-3-phosphate acyltransferase converts LPA into phosphatidic acid (1,2-diacyl-sn-glycerol 3-phosphate) by esterifying an acyl-group to the sn-2 position of the glycerol backbone. Next, magnesium-dependent phosphatidate phosphatase catalyzes the conversion of phosphatidic acid into diacylglycerol. Last, the enzyme diacylglycerol O-acyltransferase synthesizes triacylglycerol from diacylglycerol and a fatty acyl-CoA.

Pathway: De Novo Triacylglycerol Biosynthesis TG(i-24:0/16:0/17:0) (SMP0108054, PW109095)